One subsystem of P1_C1 (Mvgnu/glyclact), a genome-scale metabolic model of an organism or community that the file does not name: 4 reactions.
The model file names no subsystems; reactions are grouped by the subsystem or pathway that their identifiers have in BiGG, VMH, KEGG or MetaCyc, so a group may be only a fragment of its pathway.

1. 3 Hydroxyacyl ACPCoA Transacylase
   (R)-3-Hydroxyoctanoyl-[acyl-carrier protein] + CoA ⇌ Acyl carrier protein + (R)-Hydroxyoctanoyl-CoA  (cytosol)
   MetaNetX MNXR94875

2. 3 hydroxyacyl Coa dehydratase   3R  3 hydroxyoctanoyl CoA
   (R)-Hydroxyoctanoyl-CoA ⇌ H2O + Trans-Oct-2-enoyl-CoA  (cytosol)

3. R 3 Hydroxyacid Acyl CoA Synthetase  C101
   3 Hydroxy 4Z decenic acid + ATP + CoA → 3 Hydroxy 4Z decenoyl CoA + AMP + Diphosphate  (cytosol)

4. 3 hydroxyacyl Coa dehydratase   R  3 hydroxy  4Z  decenyl CoA
   3 Hydroxy 4Z decenoyl CoA ⇌ 2 trans 4 cis decadienoyl CoA + H2O  (cytosol)

Subsystem: PHAs Metabolism